One subsystem of AGORA2 Bacteroides clarus YIT 12056, a genome-scale metabolic model of Bacteroides clarus YIT 12056, version 2.01: 10 reactions and 15 genes.

- D-Glutamate <-> L-glutamate in the cytosol. glutamate racemase (EC 5.1.1.3), encoded by 762984.3.1608.peg.
- 2-Oxoglutarate + L-alanine <-> L-glutamate + Pyruvate in the cytosol. L-Alanine Transaminase (EC 2.6.1.2), encoded by 762984.3.1498.peg.
- ATP + L-glutamate + Ammonium -> ADP + L-glutamine + proton + hydrogenphosphate in the cytosol. Glutamine Synthetase (EC 6.3.1.2), encoded by 762984.3.1007_18.peg or 762984.3.2251_19.peg or 762984.3.3050_19.peg.
- L-glutamine + Water -> L-glutamate + Ammonium in the cytosol. glutaminase (EC 1.4.1.13, 1.4.7.1, 3.5.1.2, 3.5.1.38, 4.3.3.6, 6.3.4.2, 6.3.5.2, 6.3.5.4, 6.3.5.5), encoded by 762984.3.1464.peg.
- L-glutamate + proton -> 4-Aminobutanoate + Carbon dioxide in the cytosol. Glutamate Decarboxylase (EC 4.1.1.15), encoded by g.3280.peg.786.
- L-glutamate + Water + Nicotinamide adenine dinucleotide -> 2-Oxoglutarate + proton + Nicotinamide adenine dinucleotide - reduced + Ammonium in the cytosol. glutamate dehydrogenase (NAD) (EC 1.4.1.4), encoded by 762984.3.2977_6.peg or 762984.3.2997_6_8.peg.
- L-glutamate + Water + Nicotinamide adenine dinucleotide phosphate <-> 2-Oxoglutarate + proton + Nicotinamide adenine dinucleotide phosphate - reduced + Ammonium in the cytosol. glutamate dehydrogenase (NADP) (EC 1.4.1.4), encoded by 762984.3.2997_6_8.peg.
- 2 L-glutamate + Nicotinamide adenine dinucleotide phosphate <-> 2-Oxoglutarate + L-glutamine + proton + Nicotinamide adenine dinucleotide phosphate - reduced in the cytosol. L-Glutamate:NADP+ oxidoreductase (transaminating) (EC 1.4.1.13), encoded by g.3280.peg.2761 and g.3280.peg.2041.
- 2-Oxoglutarate + L-glutamine + proton + Nicotinamide adenine dinucleotide - reduced -> 2 L-glutamate + Nicotinamide adenine dinucleotide in the cytosol. glutamate synthase (NADH2) (EC 1.4.1.13), encoded by 762984.3.3058_2.peg or 762984.3.3059_1.peg.
- 2-Oxoglutarate + L-glutamine + proton + Nicotinamide adenine dinucleotide phosphate - reduced -> 2 L-glutamate + Nicotinamide adenine dinucleotide phosphate in the cytosol. glutamate synthase (NADPH) (EC 1.4.1.13), encoded by 762984.3.peg.3058 or 762984.3.peg.3059.

Genes: 762984.3.1498.peg, 762984.3.1007_18.peg, 762984.3.2251_19.peg, 762984.3.3050_19.peg, g.3280.peg.786, 762984.3.2977_6.peg, 762984.3.2997_6_8.peg, 762984.3.1464.peg, g.3280.peg.2761, g.3280.peg.2041, 762984.3.1608.peg, 762984.3.3058_2.peg, 762984.3.3059_1.peg, 762984.3.peg.3058, 762984.3.peg.3059

Subsystem: Glutamate metabolism